A KEGG organism pathway
Organism: Faecalibaculum rodentium (Prokaryotes > Bacteria > other Bacillota > Faecalibaculum) (part 2 of 4)
The steps and any description are KEGG's general ones. This genome's genes are matched to them by orthology.

Reaction sequence 23 (genes listed for only part of it)
Step 3: 3-Phospho-D-glyceroyl phosphate <=> D-Glyceraldehyde 3-phosphate. Reaction R01061 (AALO17_14040), as in step 6 of reaction sequence 3.
Step 4: D-Glyceraldehyde 3-phosphate <=> Glycerone phosphate. Reaction R01015 (AALO17_04900), as in step 5 of reaction sequence 3.
Step 5: D-Glyceraldehyde 3-phosphate + Glycerone phosphate <=> D-Fructose 1,6-bisphosphate. Reaction R01068 (AALO17_02770, AALO17_08340), as in step 4 of reaction sequence 3.
Step 6: D-Fructose 1,6-bisphosphate <=> D-Fructose 6-phosphate. Reaction R00762. No gene is listed for this step.
Step 7: D-Fructose 6-phosphate + D-Glyceraldehyde 3-phosphate <=> D-Erythrose 4-phosphate + D-Xylulose 5-phosphate (R01067, EC 2.2.1.1). Catalysed by transketolase: AALO17_03580, AALO17_03590, AALO17_16070, AALO17_16080.
Step 8: D-Erythrose 4-phosphate + Glycerone phosphate <=> Sedoheptulose 1,7-bisphosphate. Sedoheptulose 1,7-bisphosphate <=> Glycerone phosphate + D-Erythrose 4-phosphate (R01829, EC 4.1.2.13). Catalysed by fructose-bisphosphate aldolase, class I: AALO17_02770; fructose-bisphosphate aldolase, class II: AALO17_08340.
Step 9: From the product of step 7: D-Erythrose 4-phosphate + D-Fructose 6-phosphate <=> Sedoheptulose 7-phosphate + D-Glyceraldehyde 3-phosphate. Reaction R08575. No gene is listed for this step.
Step 10: From the product of step 8: Sedoheptulose 1,7-bisphosphate <=> Sedoheptulose 7-phosphate. Reaction R01845. No gene is listed for this step.
Step 11: Sedoheptulose 7-phosphate + D-Glyceraldehyde 3-phosphate <=> D-Ribose 5-phosphate + D-Xylulose 5-phosphate (R01641, EC 2.2.1.1). Catalysed by transketolase: AALO17_03580, AALO17_03590, AALO17_16070, AALO17_16080.
Step 12: D-Ribose 5-phosphate <=> D-Ribulose 5-phosphate (R01056, EC 5.3.1.6). Catalysed by ribose 5-phosphate isomerase A: AALO17_09110.
Step 13: From the product of step 11: D-Xylulose 5-phosphate <=> D-Ribulose 5-phosphate. D-Ribulose 5-phosphate <=> D-Xylulose 5-phosphate (R01529, EC 5.1.3.1). Catalysed by ribulose-phosphate 3-epimerase: AALO17_13170.
Step 14: D-Ribulose 5-phosphate <=> D-Ribulose 1,5-bisphosphate. Reaction R01523. No gene is listed for this step.

Reaction sequence 24 (genes listed for only part of it)
Step 1: L-Aspartate <=> 4-Phospho-L-aspartate. Reaction R00480 (AALO17_17540), as in step 1 of reaction sequence 4.
Step 2: 4-Phospho-L-aspartate <=> L-Aspartate 4-semialdehyde. Reaction R02291 (AALO17_17550), as in step 2 of reaction sequence 4.
Step 3: L-Aspartate 4-semialdehyde <=> L-Homoserine. Reaction R01773 (AALO17_17530), as in step 3 of reaction sequence 8. Alternatively: Reaction R01775 (AALO17_17530), as in step 3 of reaction sequence 8.
Step 4: L-Homoserine <=> O-Succinyl-L-homoserine. Succinyl-CoA + L-Homoserine <=> CoA + O-Succinyl-L-homoserine (R01777, EC 2.3.1.46). Catalysed by homoserine O-succinyltransferase/O-acetyltransferase: AALO17_01980.
Step 5: O-Succinyl-L-homoserine <=> L-Cystathionine. Reaction R03260. No gene is listed for this step.
Step 6: From the product of step 3: L-Homoserine <=> O-Phospho-L-homoserine. Reaction R01771 (AALO17_17510), as in step 4 of reaction sequence 8.
Step 7: O-Phospho-L-homoserine <=> L-Cystathionine. Reaction R13363. No gene is listed for this step.
Step 8: L-Cystathionine <=> L-Homocysteine. L-Cystathionine + H2O <=> L-Homocysteine + Ammonia + Pyruvate (R01286, EC 4.4.1.13). Catalysed by cysteine-S-conjugate beta-lyase: AALO17_06120.
Step 9: L-Homocysteine <=> L-Methionine. 5-Methyltetrahydrofolate + L-Homocysteine <=> Tetrahydrofolate + L-Methionine (R00946, EC 2.1.1.13). Catalysed by 5-methyltetrahydrofolate--homocysteine methyltransferase: AALO17_16630; methionine synthase / methylenetetrahydrofolate reductase (NADH): AALO17_16610.

Reaction sequence 25 (genes listed for only part of it)
Step 1: D-Glyceraldehyde 3-phosphate + Pyruvate <=> 1-Deoxy-D-xylulose 5-phosphate. Pyruvate + D-Glyceraldehyde 3-phosphate <=> 1-Deoxy-D-xylulose 5-phosphate + CO2 (R05636, EC 2.2.1.7). Catalysed by 1-deoxy-D-xylulose-5-phosphate synthase: AALO17_12390.
Step 2: 1-Deoxy-D-xylulose 5-phosphate <=> 2-C-Methyl-D-erythritol 4-phosphate. 2-C-Methyl-D-erythritol 4-phosphate + NADP+ <=> 1-Deoxy-D-xylulose 5-phosphate + NADPH + H+ (R05688, EC 1.1.1.267). Catalysed by 1-deoxy-D-xylulose-5-phosphate reductoisomerase: AALO17_07120.
Step 3: 2-C-Methyl-D-erythritol 4-phosphate <=> 4-(Cytidine 5'-diphospho)-2-C-methyl-D-erythritol. 2-C-Methyl-D-erythritol 4-phosphate + CTP <=> 4-(Cytidine 5'-diphospho)-2-C-methyl-D-erythritol + Diphosphate (R05633, EC 2.7.7.60). Catalysed by 2-C-methyl-D-erythritol 4-phosphate cytidylyltransferase: AALO17_25080.
Step 4: 4-(Cytidine 5'-diphospho)-2-C-methyl-D-erythritol <=> 2-Phospho-4-(cytidine 5'-diphospho)-2-C-methyl-D-erythritol. 4-(Cytidine 5'-diphospho)-2-C-methyl-D-erythritol + ATP <=> 2-Phospho-4-(cytidine 5'-diphospho)-2-C-methyl-D-erythritol + ADP (R05634, EC 2.7.1.148). Catalysed by 4-diphosphocytidyl-2-C-methyl-D-erythritol kinase: AALO17_27180.
Step 5: 2-Phospho-4-(cytidine 5'-diphospho)-2-C-methyl-D-erythritol <=> 2-C-Methyl-D-erythritol 2,4-cyclodiphosphate. 2-Phospho-4-(cytidine 5'-diphospho)-2-C-methyl-D-erythritol <=> 2-C-Methyl-D-erythritol 2,4-cyclodiphosphate + CMP (R05637, EC 4.6.1.12). Catalysed by 2-C-methyl-D-erythritol 2,4-cyclodiphosphate synthase: AALO17_04950.
Step 6: 2-C-Methyl-D-erythritol 2,4-cyclodiphosphate <=> 1-Hydroxy-2-methyl-2-butenyl 4-diphosphate. 2-C-Methyl-D-erythritol 2,4-cyclodiphosphate + 2 Reduced ferredoxin <=> 1-Hydroxy-2-methyl-2-butenyl 4-diphosphate + H2O + 2 Oxidized ferredoxin (R08689, EC 1.17.7.1). Catalysed by (E)-4-hydroxy-3-methylbut-2-enyl-diphosphate synthase: AALO17_11030. Alternatively: 1-Hydroxy-2-methyl-2-butenyl 4-diphosphate + H2O + Oxidized flavodoxin <=> 2-C-Methyl-D-erythritol 2,4-cyclodiphosphate + Reduced flavodoxin (R10859, EC 1.17.7.3). Catalysed by (E)-4-hydroxy-3-methylbut-2-enyl-diphosphate synthase: AALO17_11030.
Step 7: 1-Hydroxy-2-methyl-2-butenyl 4-diphosphate <=> Isopentenyl diphosphate. 1-Hydroxy-2-methyl-2-butenyl 4-diphosphate + 2 Reduced ferredoxin + 2 H+ <=> Isopentenyl diphosphate + 2 Oxidized ferredoxin + H2O (R05884, EC 1.17.7.4). Catalysed by 4-hydroxy-3-methylbut-2-en-1-yl diphosphate reductase: AALO17_10990.
Step 8: Isopentenyl diphosphate <=> Dimethylallyl diphosphate. Reaction R01123. No gene is listed for this step.

Reaction sequence 26
Step 1: L-Glutamine <=> Carbamoyl phosphate. 2 ATP + L-Glutamine + HCO3- + H2O <=> 2 ADP + Orthophosphate + L-Glutamate + Carbamoyl phosphate (R00575, EC 6.3.5.5). Catalysed by carbamoyl-phosphate synthase large subunit: AALO17_01600; carbamoyl-phosphate synthase small subunit: AALO17_01590.
Step 2: Carbamoyl phosphate <=> N-Carbamoyl-L-aspartate. Carbamoyl phosphate + L-Aspartate <=> Orthophosphate + N-Carbamoyl-L-aspartate (R01397, EC 2.1.3.2). Catalysed by aspartate carbamoyltransferase catalytic subunit: AALO17_01570.
Step 3: N-Carbamoyl-L-aspartate <=> (S)-Dihydroorotate. (S)-Dihydroorotate + H2O <=> N-Carbamoyl-L-aspartate (R01993, EC 3.5.2.3). Catalysed by dihydroorotase: AALO17_01580.
Step 4: (S)-Dihydroorotate <=> Orotate. (S)-Dihydroorotate + NAD+ <=> Orotate + H+ + NADH (R01869, EC 1.3.1.14). Catalysed by dihydroorotate dehydrogenase electron transfer subunit: AALO17_01610; dihydroorotate dehydrogenase (NAD+) catalytic subunit: AALO17_01620.
Step 5: Orotate + 5-Phospho-alpha-D-ribose 1-diphosphate <=> Orotidine 5'-phosphate. Orotidine 5'-phosphate + Diphosphate <=> Orotate + 5-Phospho-alpha-D-ribose 1-diphosphate (R01870, EC 2.4.2.10). Catalysed by orotate phosphoribosyltransferase: AALO17_01640.
Step 6: Orotidine 5'-phosphate <=> UMP. Orotidine 5'-phosphate <=> UMP + CO2 (R00965, EC 4.1.1.23). Catalysed by orotidine-5'-phosphate decarboxylase: AALO17_01630.

Reaction sequence 27 (genes listed for only part of it)
Step 1: Phosphoenolpyruvate + D-Erythrose 4-phosphate <=> 2-Dehydro-3-deoxy-D-arabino-heptonate 7-phosphate. Phosphoenolpyruvate + D-Erythrose 4-phosphate + H2O <=> 2-Dehydro-3-deoxy-D-arabino-heptonate 7-phosphate + Orthophosphate (R01826, EC 2.5.1.54). Catalysed by 3-deoxy-7-phosphoheptulonate synthase: AALO17_03770; 3-deoxy-7-phosphoheptulonate synthase: AALO17_11380.
Step 2: 2-Dehydro-3-deoxy-D-arabino-heptonate 7-phosphate <=> 3-Dehydroquinate. 2-Dehydro-3-deoxy-D-arabino-heptonate 7-phosphate <=> 3-Dehydroquinate + Orthophosphate (R03083, EC 4.2.3.4). Catalysed by 3-dehydroquinate synthase: AALO17_25810.
Step 3: 3-Dehydroquinate <=> 3-Dehydroshikimate. 3-Dehydroquinate <=> 3-Dehydroshikimate + H2O (R03084, EC 4.2.1.10). Catalysed by 3-dehydroquinate dehydratase I: AALO17_11420.
Step 4: 3-Dehydroshikimate <=> Shikimate. Reaction R02413. No gene is listed for this step.
Step 5: Shikimate <=> Shikimate 3-phosphate. Reaction R02412. No gene is listed for this step.
Step 6: Shikimate 3-phosphate <=> 5-O-(1-Carboxyvinyl)-3-phosphoshikimate. Phosphoenolpyruvate + Shikimate 3-phosphate <=> Orthophosphate + 5-O-(1-Carboxyvinyl)-3-phosphoshikimate (R03460, EC 2.5.1.19). Catalysed by 3-phosphoshikimate 1-carboxyvinyltransferase: AALO17_25830.
Step 7: 5-O-(1-Carboxyvinyl)-3-phosphoshikimate <=> Chorismate. 5-O-(1-Carboxyvinyl)-3-phosphoshikimate <=> Chorismate + Orthophosphate (R01714, EC 4.2.3.5). Catalysed by chorismate synthase: AALO17_25820.

Reaction sequence 28
Step 1: Pantothenate <=> D-4'-Phosphopantothenate. ATP + Pantothenate <=> ADP + D-4'-Phosphopantothenate (R03018, EC 2.7.1.33). Catalysed by type III pantothenate kinase: AALO17_24570.
Step 2: D-4'-Phosphopantothenate <=> (R)-4'-Phosphopantothenoyl-L-cysteine. CTP + D-4'-Phosphopantothenate + L-Cysteine <=> CMP + Diphosphate + (R)-4'-Phosphopantothenoyl-L-cysteine (R04231, EC 6.3.2.5). Catalysed by phosphopantothenoylcysteine decarboxylase / phosphopantothenate---cysteine ligase: AALO17_24560.
Step 3: (R)-4'-Phosphopantothenoyl-L-cysteine <=> Pantetheine 4'-phosphate. (R)-4'-Phosphopantothenoyl-L-cysteine <=> Pantetheine 4'-phosphate + CO2 (R03269, EC 4.1.1.36). Catalysed by phosphopantothenoylcysteine decarboxylase / phosphopantothenate---cysteine ligase: AALO17_24560.
Step 4: Pantetheine 4'-phosphate <=> Dephospho-CoA. ATP + Pantetheine 4'-phosphate <=> Diphosphate + Dephospho-CoA (R03035, EC 2.7.7.3). Catalysed by pantetheine-phosphate adenylyltransferase: AALO17_06820.
Step 5: Dephospho-CoA <=> CoA. ATP + Dephospho-CoA <=> ADP + CoA (R00130, EC 2.7.1.24). Catalysed by dephospho-CoA kinase: AALO17_08310.

Reaction sequence 29 (genes listed for only part of it)
Step 1: IMP <=> Xanthosine 5'-phosphate. IMP + NAD+ + H2O <=> Xanthosine 5'-phosphate + NADH + H+ (R01130, EC 1.1.1.205). Catalysed by IMP dehydrogenase: AALO17_08430.
Step 2: Xanthosine 5'-phosphate <=> GMP. ATP + Xanthosine 5'-phosphate + Ammonia <=> AMP + Diphosphate + GMP (R01230, EC 6.3.5.2). Catalysed by GMP synthase (glutamine-hydrolysing): AALO17_02150. Alternatively: ATP + Xanthosine 5'-phosphate + L-Glutamine + H2O <=> AMP + Diphosphate + GMP + L-Glutamate (R01231, EC 6.3.5.2). Catalysed by GMP synthase (glutamine-hydrolysing): AALO17_02150.
Step 3: GMP <=> GDP. ATP + GMP <=> ADP + GDP (R00332, EC 2.7.4.8). Catalysed by guanylate kinase: AALO17_11730.
Step 4: GDP <=> GTP. Reaction R00330. No gene is listed for this step.

Reaction sequence 30 (genes listed for only part of it)
Step 1: ADP <=> dADP. dADP + Thioredoxin disulfide + H2O <=> Thioredoxin + ADP (R02017, EC 1.17.4.1). Catalysed by ribonucleoside-diphosphate reductase alpha chain: AALO17_21840; ribonucleoside-diphosphate reductase beta chain: AALO17_21830.
Step 2: dADP <=> dATP. Reaction R01137. No gene is listed for this step.
Step 3: New starting compound: GDP <=> dGDP. dGDP + Thioredoxin disulfide + H2O <=> GDP + Thioredoxin (R02019, EC 1.17.4.1). Catalysed by ribonucleoside-diphosphate reductase alpha chain: AALO17_21840; ribonucleoside-diphosphate reductase beta chain: AALO17_21830.
Step 4: dGDP <=> dGTP. Reaction R01857. No gene is listed for this step.
Step 5: New starting compound: CDP <=> dCDP. dCDP + Thioredoxin disulfide + H2O <=> Thioredoxin + CDP (R02024, EC 1.17.4.1). Catalysed by ribonucleoside-diphosphate reductase alpha chain: AALO17_21840; ribonucleoside-diphosphate reductase beta chain: AALO17_21830.
Step 6: dCDP <=> dCTP. Reaction R02326. No gene is listed for this step.
Step 7: New starting compound: UDP <=> dUDP. dUDP + Thioredoxin disulfide + H2O <=> Thioredoxin + UDP (R02018, EC 1.17.4.1). Catalysed by ribonucleoside-diphosphate reductase alpha chain: AALO17_21840; ribonucleoside-diphosphate reductase beta chain: AALO17_21830.
Step 8: dUDP <=> dUTP. Reaction R02331. No gene is listed for this step.

Reaction sequence 31 (genes listed for only part of it)
Step 1: UDP <=> dUDP. Reaction R02018 (AALO17_21840, AALO17_21830), as in step 7 of reaction sequence 30.
Step 2: dUDP <=> dUTP. Reaction R02331. No gene is listed for this step.
Step 3: dUTP <=> dUMP. dUTP + H2O <=> dUMP + Diphosphate (R02100, EC 3.6.1.23). Catalysed by dUTP diphosphatase: AALO17_26080.
Step 4: dUMP <=> dTMP. dUMP + 5,10-Methylenetetrahydrofolate <=> Dihydrofolate + dTMP (R02101, EC 2.1.1.45). Catalysed by thymidylate synthase: AALO17_16840.
Step 5: dTMP <=> dTDP. ATP + dTMP <=> ADP + dTDP (R02094, EC 2.7.4.9). Catalysed by dTMP kinase: AALO17_00270.
Step 6: dTDP <=> dTTP. Reaction R02093. No gene is listed for this step.

Reaction sequence 32
Step 1: Chorismate <=> Prephenate (R01715, EC 5.4.99.5). Catalysed by chorismate mutase: AALO17_17500; chorismate mutase / prephenate dehydratase: AALO17_25800.
Step 2: Prephenate <=> Phenylpyruvate. Prephenate <=> Phenylpyruvate + H2O + CO2 (R01373, EC 4.2.1.51). Catalysed by chorismate mutase / prephenate dehydratase: AALO17_25800.
Step 3: Phenylpyruvate <=> L-Phenylalanine. L-Phenylalanine + 2-Oxoglutarate <=> Phenylpyruvate + L-Glutamate (R00694, EC 2.6.1.9). Catalysed by histidinol-phosphate aminotransferase: AALO17_16960.

Reaction sequence 33
Step 1: Chorismate <=> Prephenate. Reaction R01715 (AALO17_17500, AALO17_25800), as in step 1 of reaction sequence 32.
Step 2: Prephenate <=> 3-(4-Hydroxyphenyl)pyruvate. Prephenate + NAD+ <=> 3-(4-Hydroxyphenyl)pyruvate + CO2 + NADH + H+ (R01728, EC 1.3.1.12). Catalysed by prephenate dehydrogenase: AALO17_25840.
Step 3: 3-(4-Hydroxyphenyl)pyruvate <=> L-Tyrosine. L-Tyrosine + 2-Oxoglutarate <=> 3-(4-Hydroxyphenyl)pyruvate + L-Glutamate (R00734, EC 2.6.1.9). Catalysed by histidinol-phosphate aminotransferase: AALO17_16960.

Reaction sequence 34
Step 1: Dimethylallyl diphosphate + Isopentenyl diphosphate <=> Geranyl diphosphate. Dimethylallyl diphosphate + Isopentenyl diphosphate <=> Diphosphate + Geranyl diphosphate (R01658, EC 2.5.1.1). Catalysed by geranylgeranyl diphosphate synthase, type II: AALO17_12380.
Step 2: Geranyl diphosphate + Isopentenyl diphosphate <=> trans,trans-Farnesyl diphosphate. Geranyl diphosphate + Isopentenyl diphosphate <=> Diphosphate + trans,trans-Farnesyl diphosphate (R02003, EC 2.5.1.10). Catalysed by geranylgeranyl diphosphate synthase, type II: AALO17_12380.
Step 3: trans,trans-Farnesyl diphosphate + Isopentenyl diphosphate <=> Geranylgeranyl diphosphate. trans,trans-Farnesyl diphosphate + Isopentenyl diphosphate <=> Diphosphate + Geranylgeranyl diphosphate (R02061, EC 2.5.1.29). Catalysed by geranylgeranyl diphosphate synthase, type II: AALO17_12380.

Reaction sequence 35 (genes listed for only part of it)
Step 1: IMP <=> N6-(1,2-Dicarboxyethyl)-AMP. GTP + IMP + L-Aspartate <=> GDP + Orthophosphate + N6-(1,2-Dicarboxyethyl)-AMP (R01135, EC 6.3.4.4). Catalysed by adenylosuccinate synthase: AALO17_09100.
Step 2: N6-(1,2-Dicarboxyethyl)-AMP <=> AMP. N6-(1,2-Dicarboxyethyl)-AMP <=> Fumarate + AMP (R01083, EC 4.3.2.2). Catalysed by adenylosuccinate lyase: AALO17_12470.
Step 3: AMP <=> ADP. ATP + AMP <=> 2 ADP (R00127, EC 2.7.4.3). Catalysed by adenylate kinase: AALO17_04670.
Step 4: ADP <=> ATP. Reaction R00331. No gene is listed for this step.

Reaction sequence 36 (genes listed for only part of it)
Step 1: UMP <=> UDP. ATP + UMP <=> ADP + UDP (R00158, EC 2.7.4.22). Catalysed by uridylate kinase: AALO17_09780.
Step 2: UDP <=> UTP. Reaction R00156. No gene is listed for this step.
Step 3: UTP <=> CTP. ATP + UTP + Ammonia <=> ADP + Orthophosphate + CTP (R00571, EC 6.3.4.2). Catalysed by CTP synthase: AALO17_12870. Alternatively: ATP + UTP + L-Glutamine + H2O <=> ADP + Orthophosphate + CTP + L-Glutamate (R00573, EC 6.3.4.2). Catalysed by CTP synthase: AALO17_12870.
Step 4: CTP <=> CDP. Reaction R00570. No gene is listed for this step.

Reaction sequence 37 (genes listed for only part of it)
Step 1: Pyruvate <=> (R)-2-Methylmalate. Reaction R07399. No gene is listed for this step.
Step 2: (R)-2-Methylmalate <=> 2-Methylmaleate. (R)-2-Methylmalate <=> 2-Methylmaleate + H2O (R03896, EC 4.2.1.35). Catalysed by 3-isopropylmalate/(R)-2-methylmalate dehydratase large subunit: AALO17_22720; 3-isopropylmalate/(R)-2-methylmalate dehydratase small subunit: AALO17_22710.
Step 3: 2-Methylmaleate <=> D-erythro-3-Methylmalate. 2-Methylmaleate + H2O <=> D-erythro-3-Methylmalate (R03898, EC 4.2.1.35). Catalysed by 3-isopropylmalate/(R)-2-methylmalate dehydratase large subunit: AALO17_22720; 3-isopropylmalate/(R)-2-methylmalate dehydratase small subunit: AALO17_22710.
Step 4: D-erythro-3-Methylmalate <=> 2-Oxobutanoate. 2-Oxobutanoate + CO2 + NADH + H+ <=> D-erythro-3-Methylmalate + NAD+ (R00994, EC 1.1.1.85). Catalysed by 3-isopropylmalate dehydrogenase: AALO17_22700.

Reaction sequence 38 (genes listed for only part of it)
Step 1: L-Methionine <=> S-Adenosyl-L-methionine. Orthophosphate + Diphosphate + S-Adenosyl-L-methionine <=> ATP + L-Methionine + H2O (R00177, EC 2.5.1.6). Catalysed by S-adenosylmethionine synthetase: AALO17_07190.
Step 2: S-Adenosyl-L-methionine <=> S-Adenosyl-L-homocysteine. Reaction R10404. No gene is listed for this step.
Step 3: S-Adenosyl-L-homocysteine <=> S-Ribosyl-L-homocysteine. S-Adenosyl-L-homocysteine + H2O <=> S-Ribosyl-L-homocysteine + Adenine (R00194, EC 3.2.2.9). Catalysed by adenosylhomocysteine nucleosidase: AALO17_24700.
Step 4: S-Ribosyl-L-homocysteine <=> L-Homocysteine. S-Ribosyl-L-homocysteine <=> (S)-4,5-Dihydroxypentane-2,3-dione + L-Homocysteine (R01291, EC 4.4.1.21). Catalysed by S-ribosylhomocysteine lyase: AALO17_21590.
Step 5: L-Homocysteine <=> L-Cystathionine. Reaction R10305. No gene is listed for this step.
Step 6: L-Cystathionine <=> L-Cysteine. Reaction R01001. No gene is listed for this step.

Reaction sequence 39 (genes listed for only part of it)
Step 1: UDP-N-acetyl-alpha-D-glucosamine <=> UDP-N-acetyl-2-amino-2-deoxy-D-glucuronate. UDP-N-acetyl-alpha-D-glucosamine + 2 NAD+ + H2O <=> UDP-N-acetyl-2-amino-2-deoxy-D-glucuronate + 2 NADH + 2 H+ (R00421, EC 1.1.1.136). Catalysed by UDP-N-acetyl-D-glucosamine/UDP-N-acetyl-D-galactosamine dehydrogenase: AALO17_22430.
Step 2: UDP-N-acetyl-2-amino-2-deoxy-D-glucuronate <=> UDP-2-acetamido-2-deoxy-alpha-D-ribo-hex-3-uluronate. Reaction R10140. No gene is listed for this step.
Step 3: UDP-2-acetamido-2-deoxy-alpha-D-ribo-hex-3-uluronate <=> UDP-2-acetamido-3-amino-2,3-dideoxy-alpha-D-glucuronate. UDP-2-acetamido-2-deoxy-alpha-D-ribo-hex-3-uluronate + L-Glutamate <=> UDP-2-acetamido-3-amino-2,3-dideoxy-alpha-D-glucuronate + 2-Oxoglutarate (R10141, EC 2.6.1.98). Catalysed by UDP-2-acetamido-2-deoxy-ribo-hexuluronate aminotransferase: AALO17_22440.
Step 4: UDP-2-acetamido-3-amino-2,3-dideoxy-alpha-D-glucuronate <=> UDP-2,3-diacetamido-2,3-dideoxy-alpha-D-glucuronate. Acetyl-CoA + UDP-2-acetamido-3-amino-2,3-dideoxy-alpha-D-glucuronate <=> CoA + UDP-2,3-diacetamido-2,3-dideoxy-alpha-D-glucuronate (R10100, EC 2.3.1.201). Catalysed by UDP-2-acetamido-3-amino-2,3-dideoxy-glucuronate N-acetyltransferase: AALO17_22450.
Step 5: UDP-2,3-diacetamido-2,3-dideoxy-alpha-D-glucuronate <=> UDP-2,3-diacetamido-2,3-dideoxy-alpha-D-mannuronate. Reaction R09600. No gene is listed for this step.

Reaction sequence 40 (genes listed for only part of it)
Step 1: 3-Phospho-D-glycerate <=> 3-Phosphonooxypyruvate. 3-Phospho-D-glycerate + NAD+ <=> 3-Phosphonooxypyruvate + NADH + H+ (R01513, EC 1.1.1.95). Catalysed by D-3-phosphoglycerate dehydrogenase / 2-oxoglutarate reductase: AALO17_03960, AALO17_07300.
Step 2: 3-Phosphonooxypyruvate <=> O-Phospho-L-serine. O-Phospho-L-serine + 2-Oxoglutarate <=> 3-Phosphonooxypyruvate + L-Glutamate (R04173, EC 2.6.1.52). Catalysed by phosphoserine aminotransferase: AALO17_07310.
Step 3: O-Phospho-L-serine <=> L-Serine. Reaction R00582. No gene is listed for this step.

Further reactions
Acetoacetyl-[acp] <=> (3R)-3-Hydroxybutanoyl-[acyl-carrier protein]. (3R)-3-Hydroxybutanoyl-[acyl-carrier protein] + NADP+ <=> Acetoacetyl-[acp] + NADPH + H+ (R04533, EC 1.1.1.100). Catalysed by 3-oxoacyl-[acyl-carrier protein] reductase: AALO17_13890.
3-Oxohexanoyl-[acp] <=> (3R)-3-Hydroxyhexanoyl-[acyl-carrier protein]. (3R)-3-Hydroxyhexanoyl-[acyl-carrier protein] + NADP+ <=> 3-Oxohexanoyl-[acp] + NADPH + H+ (R04953, EC 1.1.1.100). Catalysed by 3-oxoacyl-[acyl-carrier protein] reductase: AALO17_13890.
3-Oxooctanoyl-[acp] <=> (3R)-3-Hydroxyoctanoyl-[acyl-carrier protein]. (3R)-3-Hydroxyoctanoyl-[acyl-carrier protein] + NADP+ <=> 3-Oxooctanoyl-[acp] + NADPH + H+ (R04536, EC 1.1.1.100). Catalysed by 3-oxoacyl-[acyl-carrier protein] reductase: AALO17_13890.
3-Oxodecanoyl-[acp] <=> (3R)-3-Hydroxydecanoyl-[acyl-carrier protein]. (3R)-3-Hydroxydecanoyl-[acyl-carrier protein] + NADP+ <=> 3-Oxodecanoyl-[acp] + NADPH (R04534, EC 1.1.1.100). Catalysed by 3-oxoacyl-[acyl-carrier protein] reductase: AALO17_13890.
3-Oxododecanoyl-[acp] <=> (3R)-3-Hydroxydodecanoyl-[acyl-carrier protein]. (3R)-3-Hydroxydodecanoyl-[acyl-carrier protein] + NADP+ <=> 3-Oxododecanoyl-[acp] + NADPH + H+ (R04964, EC 1.1.1.100). Catalysed by 3-oxoacyl-[acyl-carrier protein] reductase: AALO17_13890.
3-Oxotetradecanoyl-[acp] <=> (3R)-3-Hydroxytetradecanoyl-[acyl-carrier protein]. (3R)-3-Hydroxytetradecanoyl-[acyl-carrier protein] + NADP+ <=> 3-Oxotetradecanoyl-[acp] + NADPH + H+ (R04566, EC 1.1.1.100). Catalysed by 3-oxoacyl-[acyl-carrier protein] reductase: AALO17_13890.
3-Oxohexadecanoyl-[acp] <=> (3R)-3-Hydroxypalmitoyl-[acyl-carrier protein]. (3R)-3-Hydroxypalmitoyl-[acyl-carrier protein] + NADP+ <=> 3-Oxohexadecanoyl-[acp] + NADPH + H+ (R04543, EC 1.1.1.100). Catalysed by 3-oxoacyl-[acyl-carrier protein] reductase: AALO17_13890.
(S)-3-Hydroxyhexadecanoyl-CoA <=> 3-Oxopalmitoyl-CoA. (S)-3-Hydroxyhexadecanoyl-CoA + NAD+ <=> 3-Oxopalmitoyl-CoA + NADH + H+ (R04737, EC 1.1.1.35). Catalysed by 3-hydroxyacyl-CoA dehydrogenase: AALO17_03620.
(S)-3-Hydroxytetradecanoyl-CoA <=> 3-Oxotetradecanoyl-CoA. (S)-3-Hydroxytetradecanoyl-CoA + NAD+ <=> 3-Oxotetradecanoyl-CoA + NADH (R04739, EC 1.1.1.35). Catalysed by 3-hydroxyacyl-CoA dehydrogenase: AALO17_03620.
(S)-3-Hydroxydodecanoyl-CoA <=> 3-Oxododecanoyl-CoA. (S)-3-Hydroxydodecanoyl-CoA + NAD+ <=> 3-Oxododecanoyl-CoA + NADH + H+ (R04741, EC 1.1.1.35). Catalysed by 3-hydroxyacyl-CoA dehydrogenase: AALO17_03620.
(S)-Hydroxydecanoyl-CoA <=> 3-Oxodecanoyl-CoA. (S)-Hydroxydecanoyl-CoA + NAD+ <=> 3-Oxodecanoyl-CoA + NADH + H+ (R04743, EC 1.1.1.35). Catalysed by 3-hydroxyacyl-CoA dehydrogenase: AALO17_03620.
(S)-3-Hydroxyoctanoyl-CoA <=> 3-Oxooctanoyl-CoA. (S)-3-Hydroxyoctanoyl-CoA + NAD+ <=> 3-Oxooctanoyl-CoA + NADH + H+ (R04745, EC 1.1.1.35). Catalysed by 3-hydroxyacyl-CoA dehydrogenase: AALO17_03620.
Hexanoyl-CoA <=> trans-Hex-2-enoyl-CoA. Hexanoyl-CoA + FAD <=> trans-Hex-2-enoyl-CoA + FADH2 (R04751, EC 1.3.8.1). Catalysed by butyryl-CoA dehydrogenase: AALO17_11890.
(S)-Hydroxyhexanoyl-CoA <=> 3-Oxohexanoyl-CoA. (S)-Hydroxyhexanoyl-CoA + NAD+ <=> 3-Oxohexanoyl-CoA + NADH + H+ (R04748, EC 1.1.1.35). Catalysed by 3-hydroxyacyl-CoA dehydrogenase: AALO17_03620.
3-Oxohexanoyl-CoA <=> Butanoyl-CoA + Acetyl-CoA. Acetyl-CoA + Butanoyl-CoA <=> CoA + 3-Oxohexanoyl-CoA (R01177, EC 2.3.1.9). Catalysed by acetyl-CoA C-acetyltransferase: AALO17_11880.
Butanoyl-CoA <=> Crotonoyl-CoA. Butanoyl-CoA + FAD <=> FADH2 + Crotonoyl-CoA (R01175, EC 1.3.8.1). Catalysed by butyryl-CoA dehydrogenase: AALO17_11890.
Crotonoyl-CoA <=> (S)-3-Hydroxybutanoyl-CoA. (S)-3-Hydroxybutanoyl-CoA <=> Crotonoyl-CoA + H2O (R03026, EC 4.2.1.150). Catalysed by short-chain-enoyl-CoA hydratase: AALO17_11930.
(S)-3-Hydroxybutanoyl-CoA <=> Acetoacetyl-CoA. (S)-3-Hydroxybutanoyl-CoA + NAD+ <=> Acetoacetyl-CoA + NADH + H+ (R01975, EC 1.1.1.35). Catalysed by 3-hydroxyacyl-CoA dehydrogenase: AALO17_03620.
Acetoacetyl-CoA <=> Acetyl-CoA. 2 Acetyl-CoA <=> CoA + Acetoacetyl-CoA (R00238, EC 2.3.1.9). Catalysed by acetyl-CoA C-acetyltransferase: AALO17_11880.
Fumarate <=> (S)-Malate. (S)-Malate <=> Fumarate + H2O (R01082, EC 4.2.1.2). Catalysed by fumarate hydratase, class II: AALO17_08400.
Acetyl-CoA <=> Pyruvate. 2 Reduced ferredoxin + Acetyl-CoA + CO2 + 2 H+ <=> 2 Oxidized ferredoxin + Pyruvate + CoA (R01196, EC 1.2.7.1). Catalysed by pyruvate-ferredoxin/flavodoxin oxidoreductase: AALO17_13530.
Acetyl-CoA <=> Pyruvate. Pyruvate + CoA + Oxidized flavodoxin <=> Acetyl-CoA + CO2 + Reduced flavodoxin (R10866, EC 1.2.8.1). Catalysed by pyruvate-ferredoxin/flavodoxin oxidoreductase: AALO17_13530.
Pyruvate <=> Phosphoenolpyruvate. ATP + Pyruvate + Orthophosphate <=> AMP + Phosphoenolpyruvate + Diphosphate (R00206, EC 2.7.9.1). Catalysed by pyruvate, orthophosphate dikinase: AALO17_13040.
2-Oxoglutarate <=> L-Glutamate. L-Glutamate + NADP+ + H2O <=> 2-Oxoglutarate + Ammonia + NADPH + H+ (R00248, EC 1.4.1.13, 1.4.1.4). Catalysed by glutamate dehydrogenase (NADP+): AALO17_09240; glutamate synthase (NADPH) large chain: AALO17_13000; glutamate synthase (NADPH) small chain: AALO17_12810, AALO17_13010.
Dihydropteroate <=> Dihydrofolate. ATP + Dihydropteroate + L-Glutamate <=> ADP + Orthophosphate + Dihydrofolate (R02237, EC 6.3.2.12, 6.3.2.17). Catalysed by dihydrofolate synthase / folylpolyglutamate synthase: AALO17_23800, AALO17_23830.
Dihydrofolate <=> Tetrahydrofolate. Tetrahydrofolate + NAD+ <=> Dihydrofolate + NADH + H+ (R00936, EC 1.5.1.3). Catalysed by dihydrofolate reductase: AALO17_16830.
Dihydrofolate <=> Tetrahydrofolate. Tetrahydrofolate + NADP+ <=> Dihydrofolate + NADPH + H+ (R00939, EC 1.5.1.3). Catalysed by dihydrofolate reductase: AALO17_16830.
5'-Methylthioadenosine <=> 5-Methylthio-D-ribose. 5'-Methylthioadenosine + H2O <=> Adenine + 5-Methylthio-D-ribose (R01401, EC 3.2.2.9). Catalysed by adenosylhomocysteine nucleosidase: AALO17_24700.
5'-Methylthioadenosine <=> S-Methyl-5-thio-D-ribose 1-phosphate. 5'-Methylthioadenosine + Orthophosphate <=> Adenine + S-Methyl-5-thio-D-ribose 1-phosphate (R01402, EC 2.4.2.28). Catalysed by purine-nucleoside/S-methyl-5'-thioadenosine phosphorylase / adenosine deaminase: AALO17_26700.
Uroporphyrinogen III <=> Precorrin 2. 2 S-Adenosyl-L-methionine + Uroporphyrinogen III <=> 2 S-Adenosyl-L-homocysteine + Precorrin 2 (R03194, EC 2.1.1.107). Catalysed by uroporphyrinogen III methyltransferase / synthase: AALO17_03420.
Precorrin 2 <=> Sirohydrochlorin. Precorrin 2 + NAD+ <=> Sirohydrochlorin + NADH + H+ (R03947, EC 1.3.1.76). Catalysed by precorrin-2 dehydrogenase: AALO17_03330.
D-Glycerate <=> 2-Phospho-D-glycerate. D-Glycerate + ATP <=> 2-Phospho-D-glycerate + ADP (R08572, EC 2.7.1.165). Catalysed by glycerate 2-kinase: AALO17_24540.
alpha-D-Glucose 6-phosphate <=> beta-D-Glucose 6-phosphate (R02739, EC 5.3.1.9). Catalysed by glucose-6-phosphate isomerase: AALO17_13610; glucose-6-phosphate isomerase, archaeal: AALO17_01010.
L-Glutamate <=> L-Glutamyl-tRNA(Glu). tRNA(Glu) + L-Glutamate + ATP <=> L-Glutamyl-tRNA(Glu) + Diphosphate + AMP (R05578, EC 6.1.1.24). Catalysed by nondiscriminating glutamyl-tRNA synthetase: AALO17_19880.
Hydroxymethylbilane <=> Uroporphyrinogen III. Hydroxymethylbilane <=> Uroporphyrinogen III + H2O (R03165, EC 4.2.1.75). Catalysed by uroporphyrinogen III methyltransferase / synthase: AALO17_03420.
Uroporphyrinogen III <=> Coproporphyrinogen III. Uroporphyrinogen III <=> Coproporphyrinogen III + 4 CO2 (R03197, EC 4.1.1.37). Catalysed by uroporphyrinogen decarboxylase: AALO17_05300, AALO17_05320.
2-Phosphoglycolate <=> Glycolate. 2-Phosphoglycolate + H2O <=> Glycolate + Orthophosphate (R01334, EC 3.1.3.18). Catalysed by phosphoglycolate phosphatase: AALO17_11160.
3-Ketoglutaryl-[acp] methyl ester <=> 3-Hydroxyglutaryl-[acp] methyl ester. 3-Ketoglutaryl-[acp] methyl ester + NADPH + H+ <=> 3-Hydroxyglutaryl-[acp] methyl ester + NADP+ (R10116, EC 1.1.1.100). Catalysed by 3-oxoacyl-[acyl-carrier protein] reductase: AALO17_13890.
3-Ketopimeloyl-[acp] methyl ester <=> 3-Hydroxypimeloyl-[acp] methyl ester. 3-Ketopimeloyl-[acp] methyl ester + NADPH + H+ <=> 3-Hydroxypimeloyl-[acp] methyl ester + NADP+ (R10120, EC 1.1.1.100). Catalysed by 3-oxoacyl-[acyl-carrier protein] reductase: AALO17_13890.
Uridine <=> alpha-D-Ribose 1-phosphate. Uridine + Orthophosphate <=> Uracil + alpha-D-Ribose 1-phosphate (R01876, EC 2.4.2.3). Catalysed by uridine phosphorylase: AALO17_01300.
Guanosine <=> alpha-D-Ribose 1-phosphate. Guanosine + Orthophosphate <=> Guanine + alpha-D-Ribose 1-phosphate (R02147, EC 2.4.2.1). Catalysed by purine-nucleoside phosphorylase: AALO17_01310; purine-nucleoside/S-methyl-5'-thioadenosine phosphorylase / adenosine deaminase: AALO17_26700.

This pathway is Metabolic pathways - Faecalibaculum rodentium.
KEGG pathway fro01100
